De Novo Triacylglycerol Biosynthesis TG(19:0/22:0/13:0) (SMP0108286, PW109328)

Organism: Bos taurus
Category: Metabolic
Propagated by homology from PW027069

Reactions and transport:
1. NADH + Dihydroxyacetone phosphate + Hydrogen Ion => NAD + Glycerol 3-phosphate; enzyme: Glycerol-3-phosphate dehydrogenase [NAD(+)], cytoplasmic (GPD1)
2. Nonadecanoyl-CoA + Glycerol 3-phosphate => Coenzyme A + LPA(19:0/0:0); enzyme: Dihydroxyacetone phosphate acyltransferase (GNPAT)
3. Transport: LPA(19:0/0:0) [Mitochondrial Outer Membrane] => LPA(19:0/0:0) [Endoplasmic Reticulum Membrane]
4. Docosanoyl-CoA + LPA(19:0/0:0) => Coenzyme A + PA(19:0/22:0); enzyme: 1-acyl-sn-glycerol-3-phosphate acyltransferase alpha (AGPAT1)
5. PA(19:0/22:0) + Water => Phosphate + DG(19:0/22:0/0:0); enzyme: Lipin 1 (LPIN1)
6. Tridecanoyl-CoA + DG(19:0/22:0/0:0) => Coenzyme A + TG(19:0/22:0/13:0); enzyme: Diacylglycerol O-acyltransferase 1 (DGAT1)

Linked pathways:
Glycolysis via Dihydroxyacetone phosphate

Proteins:
Glycerol-3-phosphate dehydrogenase [NAD(+)], cytoplasmic (GPD1, Q5EA88); Dihydroxyacetone phosphate acyltransferase (GNPAT, A4IF87); Lipin 1 (LPIN1, E1BPE8); Diacylglycerol O-acyltransferase 1 (DGAT1, Q8MK44); 1-acyl-sn-glycerol-3-phosphate acyltransferase alpha (AGPAT1, Q95JH2)

Metabolites:
Coenzyme A; DG(19:0/22:0/0:0); Dihydroxyacetone phosphate; Docosanoyl-CoA; Glycerol 3-phosphate; Hydrogen Ion; LPA(19:0/0:0); NAD; NADH; Nonadecanoyl-CoA; PA(19:0/22:0); Phosphate; TG(19:0/22:0/13:0); Tridecanoyl-CoA; Water

Summary:
A triglyceride (TG, triacylglycerol, TAG, or triacylglyceride) is an ester derived from glycerol and three fatty acids. Triglycerides are the main constituents of body fat in humans and other animals, as well as vegetable fat. They are also present in the blood to enable the bidirectional transference of adipose fat and blood glucose from the liver, and are a major component of human skin oils (Wikipedia). De novo biosynthesis of triglycerides is also known as the phosphatidic acid pathway, and it is mainly associated with the liver and adipose tissue. All membrane-localized enzymes are coloured dark green in the image. First, dihydroxyacetone phosphate (or glycerone phosphate) from glycolysis is used by the cytosolic enzyme glycerol-3-phosphate dehydrogenase [NAD(+)] to synthesize sn-glycerol 3-phosphate. Second, the mitochondrial outer membrane enzyme glycerol-3-phosphate acyltransferase esterifies an acyl-group to the sn-1 position of sn-glycerol 3-phosphate to form 1-acyl-sn-glycerol 3-phosphate (lysophosphatidic acid or LPA). The next three steps are localized to the endoplasmic reticulum membrane. The enzyme 1-acyl-sn-glycerol-3-phosphate acyltransferase converts LPA into phosphatidic acid (1,2-diacyl-sn-glycerol 3-phosphate) by esterifying an acyl-group to the sn-2 position of the glycerol backbone. Next, magnesium-dependent phosphatidate phosphatase catalyzes the conversion of phosphatidic acid into diacylglycerol. Last, the enzyme diacylglycerol O-acyltransferase synthesizes triacylglycerol from diacylglycerol and a fatty acyl-CoA.

References:
PMID 8944226